# Degradation of aromatic compounds - Bubalus bubalis (water buffalo)
KEGG pathway bbub01220
Organism: Bubalus bubalis (water buffalo) (Eukaryotes > Animals > Mammals > Artiodactyla)
Derived from the reference map by orthology, which does not show that the pathway is active here.
Class: Pathway map

## Reactions
- epsilon-Caprolactone => 6-Hydroxyhexanoic acid. epsilon-Caprolactone + H2O <=> 6-Hydroxyhexanoic acid (R03751, EC 3.1.1.17). Catalysed by gluconolactonase: RGN (102406711).
- 6-Hydroxyhexanoic acid => Adipate semialdehyde. 6-Hydroxyhexanoic acid + NADP+ <=> Adipate semialdehyde + NADPH + H+ (R05231, EC 1.1.1.2). Catalysed by alcohol dehydrogenase (NADP+): AKR1A1 (102399958).
- 1-Hydroxymethylnaphthalene => 1-Naphthaldehyde. 1-Hydroxymethylnaphthalene + NAD+ <=> 1-Naphthaldehyde + NADH + H+ (R06917, EC 1.1.1.1). Catalysed by S-(hydroxymethyl)glutathione dehydrogenase / alcohol dehydrogenase: 102407124.
- (2-Naphthyl)methanol => 2-Naphthaldehyde. (2-Naphthyl)methanol + NAD+ <=> 2-Naphthaldehyde + NADH + H+ (R06927, EC 1.1.1.1). Catalysed by S-(hydroxymethyl)glutathione dehydrogenase / alcohol dehydrogenase: 102407124.
